4-nitrotoluene degradation I in an organism or community that the file does not name
Subsystem of BH (cumbof/muODE), a genome-scale metabolic model of an organism or community that the file does not name. It holds 5 reactions and 4 genes.

1. Benzaldehyde:NAD+ oxidoreductase, EC 1.2.1.28
   H2O + NAD + Benzaldehyde <=> 2 H+ + NADH + Benzoate  (cytosol)
   Genes: CP136423_1_1070
   KEGG R01419, R01486; MetaNetX MNXR96365

2. Gentisate aldehyde:NAD+ oxidoreductase, EC 1.2.1.29
   H2O + NAD + Gentisate aldehyde <=> 2 H+ + NADH + Gentisate  (cytosol)
   KEGG R02655; MetaNetX MNXR105348

3. 4-Hydroxyphenylacetaldehyde:NAD+ oxidoreductase, EC 1.2.1.5
   H2O + NAD + 4-Hydroxyphenylacetaldehyde <=> 2 H+ + NADH + 4-Hydroxyphenylacetate  (cytosol)
   MetaNetX MNXR95004

4. 3,4-Dihydroxyphenylacetaldehyde:NAD+ oxidoreductase, EC 1.2.1.3
   H2O + NAD + Protocatechuatealdehyde <=> 2 H+ + NADH + Homoprotocatechuate  (cytosol)
   Genes: CP136423_1_1031 or CP136423_1_1070 or CP136423_1_3212 or CP136423_1_326
   KEGG R03300; MetaNetX MNXR94831

5. p-cumic aldehyde:NAD+ oxidoreductase, EC 1.2.1.29
   H2O + NAD + Cuminaldehyde <=> 2 H+ + NADH + p-Cumate  (cytosol)
   KEGG R05235; MetaNetX MNXR109411

Genes: CP136423_1_1070, CP136423_1_1031, CP136423_1_3212, CP136423_1_326